A KEGG organism pathway
Organism: Escherichia coli O104:H4 2011C-3493 (EAEC) (Prokaryotes > Bacteria > Enterobacteria > Escherichia)
Projected from a reference pathway through KEGG orthologs, so not all of it need apply to this organism.

Reactions
* Propenoyl-CoA <=> 3-Hydroxypropionyl-CoA. 3-Hydroxypropionyl-CoA <=> Propenoyl-CoA + H2O (R03045, EC 4.2.1.17). Catalysed by enoyl-CoA hydratase: O3K_13505; 3-hydroxyacyl-CoA dehydrogenase / enoyl-CoA hydratase / 3-hydroxybutyryl-CoA epimerase: fadJ (O3K_07790); 3-hydroxyacyl-CoA dehydrogenase / enoyl-CoA hydratase / 3-hydroxybutyryl-CoA epimerase / enoyl-CoA isomerase: fadB (O3K_24635).
* (R)-Methylmalonyl-CoA <=> Succinyl-CoA (R00833, EC 5.4.99.2). Catalysed by methylmalonyl-CoA mutase: O3K_04885, O3K_04890.
* Oxaloacetate + Propanoyl-CoA <=> 2-Methylcitrate. 2-Methylcitrate + CoA <=> Propanoyl-CoA + Oxaloacetate + H2O (R00931, EC 2.3.3.5). Catalysed by 2-methylcitrate synthase: O3K_19810.
* 2-Methylcitrate => (Z)-But-2-ene-1,2,3-tricarboxylate. 2-Methylcitrate <=> (Z)-But-2-ene-1,2,3-tricarboxylate + H2O (R04424, EC 4.2.1.79). Catalysed by 2-methylcitrate dehydratase: prpD (O3K_19805).
* (Z)-But-2-ene-1,2,3-tricarboxylate <=> (2S,3R)-3-Hydroxybutane-1,2,3-tricarboxylate. (2S,3R)-3-Hydroxybutane-1,2,3-tricarboxylate <=> (Z)-But-2-ene-1,2,3-tricarboxylate + H2O (R04425, EC 4.2.1.99). Catalysed by aconitate hydratase 2 / 2-methylisocitrate dehydratase: O3K_20975.
* (2S,3R)-3-Hydroxybutane-1,2,3-tricarboxylate <=> Succinate. (2S,3R)-3-Hydroxybutane-1,2,3-tricarboxylate <=> Pyruvate + Succinate (R00409, EC 4.1.3.30). Catalysed by methylisocitrate lyase: prpB (O3K_19815).
* Propanoyl-CoA <=> Propionyladenylate. Propionyladenylate + CoA <=> AMP + Propanoyl-CoA (R00926, EC 6.2.1.1, 6.2.1.17). Catalysed by acetyl-CoA synthetase: O3K_23505; propionyl-CoA synthetase: prpE (O3K_19800).
* Propionyladenylate <=> Propanoate. ATP + Propanoate <=> Diphosphate + Propionyladenylate (R01354, EC 6.2.1.1, 6.2.1.17). Catalysed by acetyl-CoA synthetase: O3K_23505; propionyl-CoA synthetase: prpE.
* Propanoyl phosphate <=> Propanoyl-CoA. Propanoyl-CoA + Orthophosphate <=> Propanoyl phosphate + CoA (R00921, EC 2.3.1.8). Catalysed by phosphate acetyltransferase: O3K_08010.
* Propanoyl-CoA => Succinyl-CoA. Propanoyl-CoA + Succinate <=> Succinyl-CoA + Propanoate (R11773, EC 2.8.3.27). Catalysed by propionyl-CoA:succinyl-CoA transferase: O3K_04870.
* 2-Oxobutanoate <=> Propanoyl-CoA. 2-Oxobutanoate + CoA <=> Propanoyl-CoA + Formate (R06987, EC 2.3.1.54). Catalysed by formate C-acetyltransferase: O3K_03370, O3K_16835.
* Enzyme N6-(dihydrolipoyl)lysine => Enzyme N6-(lipoyl)lysine. Enzyme N6-(dihydrolipoyl)lysine + NAD+ <=> Enzyme N6-(lipoyl)lysine + NADH + H+ (R07618, EC 1.8.1.4). Catalysed by dihydrolipoyl dehydrogenase: O3K_20985.
* Propanoate <=> Propanoyl phosphate. ATP + Propanoate <=> ADP + Propanoyl phosphate (R01353, EC 2.7.2.1, 2.7.2.15). Catalysed by acetate kinase: O3K_08015; propionate kinase: O3K_03365.
* Propenoyl-CoA => Propanoyl-CoA. Propanoyl-CoA + NADP+ <=> Propenoyl-CoA + NADPH + H+ (R00919, EC 1.3.1.-). Catalysed by acrylyl-CoA reductase (NADPH): O3K_02700.
* beta-Alanine <=> 3-Oxopropanoate. beta-Alanine + 2-Oxoglutarate <=> 3-Oxopropanoate + L-Glutamate (R00908, EC 2.6.1.19). Catalysed by 4-aminobutyrate aminotransferase: O3K_13820; 4-aminobutyrate aminotransferase / (S)-3-amino-2-methylpropionate transaminase / 5-aminovalerate transaminase: O3K_06240.
* Acetyl-CoA => Malonyl-CoA. ATP + Acetyl-CoA + HCO3- <=> ADP + Orthophosphate + Malonyl-CoA (R00742, EC 6.4.1.2). Catalysed by acetyl-CoA carboxylase, biotin carboxylase subunit: O3K_02685; acetyl-CoA carboxylase carboxyl transferase subunit alpha: O3K_20645; acetyl-CoA carboxylase carboxyl transferase subunit beta: O3K_07915; acetyl-CoA carboxylase biotin carboxyl carrier protein: O3K_02690.
* (S)-Methylmalonyl-CoA => Propanoyl-CoA. (S)-Methylmalonyl-CoA <=> Propanoyl-CoA + CO2 (R00923, EC 4.1.1.-). Catalysed by methylmalonyl-CoA decarboxylase: O3K_04875.
* Succinate <=> Succinyl-CoA. ATP + Succinate + CoA <=> ADP + Orthophosphate + Succinyl-CoA (R00405, EC 6.2.1.5). Catalysed by succinyl-CoA synthetase alpha subunit: O3K_18000; succinyl-CoA synthetase beta subunit: sucC (O3K_18005).
* Glycerone phosphate => Methylglyoxal. Glycerone phosphate <=> Methylglyoxal + Orthophosphate (R01016, EC 4.2.3.3). Catalysed by methylglyoxal synthase: mgsA (O3K_16525).
* Methylglyoxal => Hydroxyacetone. Methylglyoxal + NADPH + H+ <=> Hydroxyacetone + NADP+ (R02528, EC 1.1.1.-). Catalysed by NADP-dependent alcohol dehydrogenase: O3K_03870.
* Hydroxyacetone => Propane-1,2-diol. Propane-1,2-diol + NAD+ <=> Hydroxyacetone + NADH + H+ (R10717, EC 1.1.1.6). Catalysed by glycerol dehydrogenase: gldA (O3K_24100).
* Propane-1,2-diol <=> (S)-Lactaldehyde. Propane-1,2-diol + NAD+ <=> (S)-Lactaldehyde + NADH + H+ (R02257, EC 1.1.1.77). Catalysed by lactaldehyde reductase: O3K_05500.
* Methylglyoxal => Hydroxyacetone. Methylglyoxal + NADH + H+ <=> Hydroxyacetone + NAD+ (R10718, EC 1.1.1.-). Catalysed by methylglyoxal reductase: O3K_11105.
* (S)-Lactaldehyde <=> Methylglyoxal. (S)-Lactaldehyde + NAD+ <=> Methylglyoxal + NADH + H+ (R10715, EC 1.1.1.6). Catalysed by glycerol dehydrogenase: gldA.

Name of this pathway: Propanoate metabolism - Escherichia coli O104:H4 2011C-3493 (EAEC)
KEGG pathway esl00640
Class: Metabolism > Carbohydrate metabolism

Modules complete in this genome
* Methylcitrate cycle (M00982)
